One subsystem of BiGGr 562_54032, a genome-scale metabolic model of Escherichia coli (genome 562.54032): 14 reactions and 21 genes.

1. Sulfate adenyltransferase, EC 2.7.7.4
   ATP(4-) + GTP(4-) + H2O + sulfate → 5'-adenylyl sulfate(2-) + GDP(3-) + phosphate + diphosphate(3-)  (cytosol)
   Genes: HKJMPFOO_02612 and HKJMPFOO_02611

2. adenylyl-sulfate kinase, EC 2.7.1.25
   5'-adenylyl sulfate(2-) + ATP(4-) → ADP(3-) + hydron + 3'-phosphonato-5'-adenylyl sulfate(4-)  (cytosol)
   Genes: HKJMPFOO_02610

3. sulfite reductase (NADPH2), EC 1.8.1.2
   5 hydron + 3 NADPH(4-) + sulfite → 3 H2O + hydrogen sulfide + 3 NADP(3-)  (cytosol)
   Genes: HKJMPFOO_02624 and HKJMPFOO_02623

4. cysteine synthase, EC 2.5.1.47, 2.5.1.65
   O-acetyl-L-serine + hydrogen sulfide → acetate + L-cysteine zwitterion + hydron  (cytosol)
   Genes: HKJMPFOO_02320 or HKJMPFOO_02313

5. Cysteine Desulfhydrase, EC 4.4.1.1, 4.4.1.28, 4.4.1.8
   L-cysteine zwitterion + H2O → hydrogen sulfide + ammonium + pyruvate  (cytosol)
   Genes: HKJMPFOO_02881 or HKJMPFOO_03640

6. cysteine transaminase irreversible, EC 2.6.1.1, 2.6.1.3
   2-oxoglutarate(2-) + L-cysteine zwitterion → L-glutamate(1-) + 3-mercaptopyruvate  (cytosol)
   Genes: HKJMPFOO_00854

7. 3-mercaptopyruvate sulfurtransferase, EC 2.8.1.2
   hydrogen cyanide + 3-mercaptopyruvate → hydron + pyruvate + thiocyanate  (cytosol)
   Genes: HKJMPFOO_02414

8. L-cysteine sulfinic acid desulfurase, EC 4.1.1.12, 4.4.1.1
   3-sulfinato-L-alaninate(2-) + 2 hydron → L-alanine + sulfur dioxide  (cytosol)
   Genes: HKJMPFOO_02670 or HKJMPFOO_01557

9. Phosphoadenylyl-sulfate reductase (thioredoxin)
   Reduced thioredoxin + 3'-phosphonato-5'-adenylyl sulfate(4-) → Oxidized thioredoxin + 2 hydron + adenosine 3',5'-bismonophosphate(4-) + sulfite  (cytosol)
   Genes: GAP

10. 3',5'-bisphosphate nucleotidase, EC 3.1.3.7, 3.1.3.97
   H2O + adenosine 3',5'-bismonophosphate(4-) → adenosine 5'-monophosphate(2-) + phosphate  (cytosol)
   Genes: HKJMPFOO_04174

11. Phosphoadenylyl-sulfate reductase (glutaredoxin)
   Glutaredoxin (reduced) + 3'-phosphonato-5'-adenylyl sulfate(4-) → Glutaredoxin (oxidized) + 2 hydron + adenosine 3',5'-bismonophosphate(4-) + sulfite  (cytosol)
   Genes: GAP

12. serine O-acetyltransferase, EC 2.3.1.30
   acetyl-CoA(4-) + L-serine ⇌ O-acetyl-L-serine + coenzyme A(4-)  (cytosol)
   Genes: HKJMPFOO_03532

13. alanyl aminopeptidase (cys-gly), EC 3.4.11.1, 3.4.11.2, 3.4.11.23
   L-cysteinylglycine zwitterion + H2O → L-cysteine zwitterion + glycine  (cytosol)
   Genes: HKJMPFOO_00859 or HKJMPFOO_04215 or HKJMPFOO_02416 or HKJMPFOO_00079

14. D-cysteine desulfhydrase, EC 4.4.1.15
   D-cysteine zwitterion + H2O → hydrogen sulfide + ammonium + pyruvate  (cytosol)
   Genes: HKJMPFOO_01825

Subsystem: Cysteine Metabolism